Amino Sugar and Nucleotide Sugar Metabolism III (SMP0426935)

Organism: Escherichia coli O111:H- str. 11128
Category: Metabolite Pathway / Metabolic

Summary
The synthesis of amino sugars and nucleotide sugars starts with the phosphorylation of N-Acetylmuramic acid (MurNac) through its transport from the periplasmic space to the cytoplasm. Once in the cytoplasm, MurNac and water undergo a reversible reaction catalyzed by N-acetylmuramic acid 6-phosphate etherase, producing a D-lactic acid and N-Acetyl-D-Glucosamine 6-phosphate. This latter compound can also be introduced into the cytoplasm through a phosphorylating PTS permase in the inner membrane that allows for the transport of N-Acetyl-D-glucosamine from the periplasmic space. N-Acetyl-D-Glucosamine 6-phosphate can also be obtained from chitin dependent reactions. Chitin is hydrated through a bifunctional chitinase to produce chitobiose. This in turn gets hydrated by a beta-hexosaminidase to produce N-acetyl-D-glucosamine. The latter undergoes an atp dependent phosphorylation leading to the production of N-Acetyl-D-Glucosamine 6-phosphate. N-Acetyl-D-Glucosamine 6-phosphate is then be deacetylated in order to produce Glucosamine 6-phosphate through a N-acetylglucosamine-6-phosphate deacetylase. This compound can either be isomerized or deaminated into Beta-D-fructofuranose 6-phosphate through a glucosamine-fructose-6-phosphate aminotransferase and a glucosamine-6-phosphate deaminase respectively. Glucosamine 6-phosphate undergoes a reversible reaction to glucosamine 1 phosphate through a phosphoglucosamine mutase. This compound is then acetylated through a bifunctional protein glmU to produce a N-Acetyl glucosamine 1-phosphate. N-Acetyl glucosamine 1-phosphate enters the nucleotide sugar synthesis by reacting with UTP and hydrogen ion through a bifunctional protein glmU releasing pyrophosphate and a Uridine diphosphate-N-acetylglucosamine.This compound can either be isomerized into a UDP-N-acetyl-D-mannosamine or undergo a reaction with phosphoenolpyruvic acid through UDP-N-acetylglucosamine 1-carboxyvinyltransferase releasing a phosphate and a UDP-N-Acetyl-alpha-D-glucosamine-enolpyruvate. UDP-N-acetyl-D-mannosamine undergoes a NAD dependent dehydrogenation through a UDP-N-acetyl-D-mannosamine dehydrogenase, releasing NADH, a hydrogen ion and a UDP-N-Acetyl-alpha-D-mannosaminuronate, This compound is then used in the production of enterobacterial common antigens. UDP-N-Acetyl-alpha-D-glucosamine-enolpyruvate is reduced through a NADPH dependent UDP-N-acetylenolpyruvoylglucosamine reductase, releasing a NADP and a UDP-N-acetyl-alpha-D-muramate. This compound is involved in the D-glutamine and D-glutamate metabolism.

References
PMID 321007, PMID 3022232, PMID 8905232, PMID 9097039, PMID 9278503, PMID 16738553, PMID 1537791, PMID 8169209, PMID 7961613, PMID 14511906, PMID 2549364, PMID 1593646, PMID 2457575, PMID 2411636, PMID 2960675